AGORA2 Enterococcus faecalis B2864: Glycerophospholipid metabolism
Organism: Enterococcus faecalis B2864
155 reactions and 21 genes.

reaction | equation | compartment | EC | gene rule | PMID
14-methyl-hexa-decanoyl-ACP[acyl-carrier-protein] transferase | 14-methyl-hexa-decanoyl-ACP + Coenzyme A <-> acyl carrier protein + fa12coa,Anteiso-C17:0 CoA Anteisoheptadecanoyl-CoA | cytosol | 2.3.1.180 | SOQ_RS18235 | -
2-methylbutanoyl-CoA[acyl-carrier-protein] transferase | 2-methylbutanoyl-CoA(4-) + acyl carrier protein <-> 2-methylbutanoyl-ACP,2-methylbutyryl-ACP + Coenzyme A | cytosol | 2.3.1.180 | SOQ_RS18235 | -
12-methyl-tetra-decanoyl-ACP[acyl-carrier-protein] transferase | 12-methyl-tetra-decanoyl-ACP + Coenzyme A <-> acyl carrier protein + fa4coa,Anteiso-C15:0 CoA Anteisopentadecanoyl-CoA | cytosol | 2.3.1.180 | SOQ_RS18235 | -
2-methylpropionyl-CoA[acyl-carrier-protein] transferase | acyl carrier protein + isobutyryl-CoA(4-) <-> 2-methylpropionyl-ACP,isobutyryl-ACP + Coenzyme A | cytosol | 2.3.1.180 | SOQ_RS18235 | -
14-methyl-pentadecanoyl-ACP[acyl-carrier-protein] transferase | 14-methyl-pentadecanoyl-ACP + Coenzyme A <-> acyl carrier protein + fa6coa,Iso-C16:0 CoA Isohexadecanoyl-CoA | cytosol | 2.3.1.180 | SOQ_RS18235 | -
15-methyl-hexa-decanoyl-ACP[acyl-carrier-protein] transferase | 15-methyl-hexa-decanoyl-ACP + Coenzyme A <-> acyl carrier protein + fa11coa, Iso-C17:0 CoA Isoheptadecanoyl-CoA | cytosol | 2.3.1.180 | SOQ_RS18235 | -
13-methyl-tetra-decanoyl-ACP[acyl-carrier-protein] transferase | 13-methyl-tetra-decanoyl-ACP + Coenzyme A <-> acyl carrier protein + fa3coa,Iso-C15:0 CoA Isopentadecanoyl-CoA | cytosol | 2.3.1.180 | SOQ_RS18235 | -
12-methyl-tridecanoyl-ACP[acyl-carrier-protein] transferase | 12-methyl-tridecanoyl-ACP + Coenzyme A <-> acyl carrier protein + fa1coa,Iso-C14:0 CoA Isotetradecanoyl-CoA | cytosol | 2.3.1.180 | SOQ_RS18235 | -
3-methylbutanoyl-CoA[acyl-carrier-protein] transferase | acyl carrier protein + Isovaleryl-CoA <-> 3-methylbutanoyl-ACP,isovaleryl-ACP + Coenzyme A | cytosol | 2.3.1.180 | SOQ_RS18235 | -
hexadecanoyl-ACP[acyl-carrier-protein] transferase | Coenzyme A + Palmitoyl-ACP (n-C16:0ACP) <-> acyl carrier protein + Palmitoyl-CoA (n-C16:0CoA) | cytosol | 2.3.1.180 | SOQ_RS18235 | -
stearyl-ACP[acyl-carrier-protein] transferase | Coenzyme A + Octadecanoyl-ACP (n-C18:0ACP) <-> acyl carrier protein + Stearoyl-CoA (n-C18:0CoA) | cytosol | 2.3.1.180 | SOQ_RS18235 | -
tetradecanoyl-ACP[acyl-carrier-protein] transferase | Coenzyme A + Myristoyl-ACP (n-C14:0ACP) <-> acyl carrier protein + Tetradecanoyl-CoA (n-C14:0CoA) | cytosol | 2.3.1.180 | SOQ_RS18235 | -
myristoyl-1-acylglycerol-3-phosphate O-acyltransferase | 1-tetradecanoyl-sn-glycerol 3-phosphate + Tetradecanoyl-CoA (n-C14:0CoA) -> Coenzyme A + 1,2-ditetradecanoyl-sn-glycerol 3-phosphate | cytosol | 2.3.1.51 | SOQ_RS17340 | -
CDP-diacylglycerol synthetase (n-C14:0) | CTP + proton + 1,2-ditetradecanoyl-sn-glycerol 3-phosphate -> CDP-1,2-ditetradecanoylglycerol + Diphosphate | cytosol | 2.7.7.41 | SOQ_RS16585 | -
Phosphatidylglycerol synthase (n-C14:0) | CDP-1,2-ditetradecanoylglycerol + Glycerol 3-phosphate -> CMP + proton + Phosphatidylglycerophosphate (ditetradecanoyl, n-C14:0) | cytosol | 2.7.8.5 | SOQ_RS19900 | -
stearoyl-1-acylglycerol-3-phosphate O-acyltransferase | 1-octadecanoyl-sn-glycerol 3-phosphate + Stearoyl-CoA (n-C18:0CoA) -> Coenzyme A + 1,2-dioctadecanoyl-sn-glycerol 3-phosphate | cytosol | 2.3.1.51 | SOQ_RS17340 | -
CDP-diacylglycerol synthetase (n-C18:0) | CTP + proton + 1,2-dioctadecanoyl-sn-glycerol 3-phosphate -> CDP-1,2-dioctadecanoylglycerol + Diphosphate | cytosol | 2.7.7.41 | SOQ_RS16585 | -
Phosphatidylglycerol synthase (n-C18:0) | CDP-1,2-dioctadecanoylglycerol + Glycerol 3-phosphate -> CMP + proton + Phosphatidylglycerophosphate (dioctadecanoyl, n-C18:0) | cytosol | 2.7.8.5 | SOQ_RS19900 | -
phosphatidylglycerol phosphate phosphatase (n-C18:0) | Water + Phosphatidylglycerophosphate (dioctadecanoyl, n-C18:0) -> Phosphatidylglycerol (dioctadecanoyl, n-C18:0) + hydrogenphosphate | cytosol | 3.1.3.27 | - | -
stearoyl-cardiolipin synthase | 2 Phosphatidylglycerol (dioctadecanoyl, n-C18:0) <-> cardiolipin (tetraoctadecanoyl, n-C18:0) + Glycerol | cytosol | 2.7.8.- | SOQ_RS12610 or SOQ_RS07850 | -
myristoyl-cardiolipin synthase | 2 Phosphatidylglycerol (ditetradecanoyl, n-C14:0) <-> cardiolipin (tetratetradecanoyl, n-C14:0) + Glycerol | cytosol | 2.7.8.- | SOQ_RS12610 or SOQ_RS07850 | -
palmitoyl-cardiolipin synthase | 2 Phosphatidylglycerol (dihexadecanoyl, n-C16:0) <-> cardiolipin (tetrahexadecanoyl, n-C16:0) + Glycerol | cytosol | 2.7.8.- | SOQ_RS12610 or SOQ_RS07850 | -
anteisopentadecanoyl-cardiolipin synthase | 2 Phosphatidylglycerol (12-methyl-tetradecanoyl, anteiso-C15) <-> cardiolipin (12-methyl-tetradecanoyl, anteiso-C15) + Glycerol | cytosol | 2.7.8.- | SOQ_RS07850 or SOQ_RS12610 | -
anteisoheptadecanoyl-cardiolipin synthase | 2 Phosphatidylglycerol (14-methyl-hexadecanoyl, anteiso-C17) <-> cardiolipin (14-methyl-hexadecanoyl, anteiso-C17) + Glycerol | cytosol | 2.7.8.- | SOQ_RS07850 or SOQ_RS12610 | -
isotetradecanoyl-cardiolipin synthase | 2 Phosphatidylglycerol (12-methyltridecanoyl, iso-C14) <-> cardiolipin (12-methyl-tridecanoyl, iso-C14) + Glycerol | cytosol | 2.7.8.- | SOQ_RS07850 or SOQ_RS12610 | -
isopentadecanoyl-cardiolipin synthase | 2 Phosphatidylglycerol (13-methyltetradecanoyl, iso-C15) <-> cardiolipin (13-methyl-tetradecanoyl, iso-C15) + Glycerol | cytosol | 2.7.8.- | SOQ_RS12610 or SOQ_RS07850 | -
isohexadecanoyl-cardiolipin synthase | 2 Phosphatidylglycerol (14-methylpentadecanoyl, iso-C16) <-> cardiolipin (14-methyl-pentadecanoyl, iso-C16) + Glycerol | cytosol | 2.7.8.- | SOQ_RS07850 or SOQ_RS12610 | -
isoheptadecanoyl-cardiolipin synthase | 2 Phosphatidylglycerol (15-methyl-hexadecanoyl, iso-C17) <-> cardiolipin (15-methyl-hexadecanoyl, iso-C17) + Glycerol | cytosol | 2.7.8.- | SOQ_RS12610 or SOQ_RS07850 | -
Glycerol dehydrogenase | Glycerol + Nicotinamide adenine dinucleotide -> glycerone + proton + Nicotinamide adenine dinucleotide - reduced | cytosol | 1.1.1.6 | SOQ_RS19875 or SOQ_RS09085 or SOQ_RS11415 | -
Glycerol Kinase | ATP + Glycerol -> ADP + Glycerol 3-phosphate + proton | cytosol | 2.7.1.30 | SOQ_RS14115 | -
glycerol-3-phosphate acyltransferase (C12:0) | Dodecanoyl-ACP (n-C12:0ACP) + Glycerol 3-phosphate -> 1-acyl-sn-glycerol 3-phosphate(2-) + acyl carrier protein | cytosol | 2.3.1.15 | SOQ_RS19740 and SOQ_RS12765 | -
1-tetradecanoyl-sn-glycerol 3-phosphate O-acyltransferase (n-C12:0) | 1-acyl-sn-glycerol 3-phosphate(2-) + Dodecanoyl-ACP (n-C12:0ACP) -> acyl carrier protein + 1,2-didodecanoyl-sn-glycerol 3-phosphate | cytosol | 2.3.1.51 | SOQ_RS17340 | -
CDP-diacylglycerol synthetase (n-C12:0) | CTP + proton + 1,2-didodecanoyl-sn-glycerol 3-phosphate -> CDP-1,2-didodecanoylglycerol + Diphosphate | cytosol | 2.7.7.41 | SOQ_RS16585 | -
Phosphatidylglycerol synthase (n-C12:0) | CDP-1,2-didodecanoylglycerol + Glycerol 3-phosphate -> CMP + proton + Phosphatidylglycerophosphate (didodecanoyl, n-C12:0) | cytosol | 2.7.8.5 | SOQ_RS19900 | -
Lysophospholipase L1 (2-acylglycerophosphotidate, n-C12:0) | 1-acyl-sn-glycerol 3-phosphate(2-) + Water -> laurate + Glycerol 3-phosphate + proton | cytosol | 3.1.1.5 | SOQ_RS04685 | -
glycerol-3-phosphate acyltransferase (C14:0) | Glycerol 3-phosphate + Myristoyl-ACP (n-C14:0ACP) -> 1-tetradecanoyl-sn-glycerol 3-phosphate + acyl carrier protein | cytosol | 2.3.1.15 | SOQ_RS19740 and SOQ_RS12765 | -
1-tetradecanoyl-sn-glycerol 3-phosphate O-acyltransferase (n-C14:0) | 1-tetradecanoyl-sn-glycerol 3-phosphate + Myristoyl-ACP (n-C14:0ACP) -> acyl carrier protein + 1,2-ditetradecanoyl-sn-glycerol 3-phosphate | cytosol | 2.3.1.51 | SOQ_RS17340 | -
Lysophospholipase L1 (2-acylglycerophosphotidate, n-C14:0) | 1-tetradecanoyl-sn-glycerol 3-phosphate + Water -> Glycerol 3-phosphate + proton + tetradecanoate (n-C14:0) | cytosol | 3.1.1.5 | SOQ_RS04685 | -
glycerol-3-phosphate acyltransferase (C14:1) | Glycerol 3-phosphate + cis-tetradec-7-enoyl-[acyl-carrier protein] (n-C14:1) -> 1-tetradec-7-enoyl-sn-glycerol 3-phosphate + acyl carrier protein | cytosol | 2.3.1.15 | SOQ_RS19740 and SOQ_RS12765 | -
1-tetradec-7-enoyl-sn-glycerol 3-phosphate O-acyltransferase (n-C14:1) | 1-tetradec-7-enoyl-sn-glycerol 3-phosphate + cis-tetradec-7-enoyl-[acyl-carrier protein] (n-C14:1) -> acyl carrier protein + 1,2-ditetradec-7-enoyl-sn-glycerol 3-phosphate | cytosol | 2.3.1.51 | SOQ_RS17340 | -
CDP-diacylglycerol synthetase (n-C14:1) | CTP + proton + 1,2-ditetradec-7-enoyl-sn-glycerol 3-phosphate -> CDP-1,2-ditetradec-7-enoylglycerol + Diphosphate | cytosol | 2.7.7.41 | SOQ_RS16585 | -
Phosphatidylglycerol synthase (n-C14:1) | CDP-1,2-ditetradec-7-enoylglycerol + Glycerol 3-phosphate -> CMP + proton + Phosphatidylglycerophosphate (ditetradec-7-enoyl, n-C14:1) | cytosol | 2.7.8.5 | SOQ_RS19900 | -
Lysophospholipase L1 (2-acylglycerophosphotidate, n-C14:1) | 1-tetradec-7-enoyl-sn-glycerol 3-phosphate + Water -> Glycerol 3-phosphate + proton + tetradecenoate (n-C14:1) | cytosol | 3.1.1.5 | SOQ_RS04685 | -
glycerol-3-phosphate acyltransferase (C16:0) | Glycerol 3-phosphate + Palmitoyl-ACP (n-C16:0ACP) -> 1-hexadecanoyl-sn-glycerol 3-phosphate + acyl carrier protein | cytosol | 2.3.1.15 | SOQ_RS12765 and SOQ_RS19740 | -
palmitoyl-1-acylglycerol-3-phosphate O-acyltransferase | 1-hexadecanoyl-sn-glycerol 3-phosphate + Palmitoyl-CoA (n-C16:0CoA) -> Coenzyme A + 1,2-dihexadecanoyl-sn-glycerol 3-phosphate | cytosol | 2.3.1.51 | SOQ_RS17340 | -
CDP-diacylglycerol synthetase (n-C16:0) | CTP + proton + 1,2-dihexadecanoyl-sn-glycerol 3-phosphate -> CDP-1,2-dihexadecanoylglycerol + Diphosphate | cytosol | 2.7.7.41 | SOQ_RS16585 | -
Phosphatidylglycerol synthase (n-C16:0) | CDP-1,2-dihexadecanoylglycerol + Glycerol 3-phosphate -> CMP + proton + Phosphatidylglycerophosphate (dihexadecanoyl, n-C16:0) | cytosol | 2.7.8.5 | SOQ_RS19900 | -
1-hexadecanoyl-sn-glycerol 3-phosphate O-acyltransferase (n-C16:0) | 1-hexadecanoyl-sn-glycerol 3-phosphate + Palmitoyl-ACP (n-C16:0ACP) -> acyl carrier protein + 1,2-dihexadecanoyl-sn-glycerol 3-phosphate | cytosol | 2.3.1.51 | SOQ_RS17340 | -
Lysophospholipase L1 (2-acylglycerophosphotidate, n-C16:0) | 1-hexadecanoyl-sn-glycerol 3-phosphate + Water -> Glycerol 3-phosphate + proton + Hexadecanoate (n-C16:0) | cytosol | 3.1.1.5 | SOQ_RS04685 | -
glycerol-3-phosphate acyltransferase (C16:1) | Glycerol 3-phosphate + cis-hexadec-9-enoyl-[acyl-carrier protein] (n-C16:1) -> 1-hexadec-9-enoyl-sn-glycerol 3-phosphate + acyl carrier protein | cytosol | 2.3.1.15 | SOQ_RS12765 and SOQ_RS19740 | -
1-hexadec-7-enoyl-sn-glycerol 3-phosphate O-acyltransferase (n-C16:1) | 1-hexadec-9-enoyl-sn-glycerol 3-phosphate + cis-hexadec-9-enoyl-[acyl-carrier protein] (n-C16:1) -> acyl carrier protein + 1,2-dihexadec-9-enoyl-sn-glycerol 3-phosphate | cytosol | 2.3.1.51 | SOQ_RS17340 | -
CDP-diacylglycerol synthetase (n-C16:1) | CTP + proton + 1,2-dihexadec-9-enoyl-sn-glycerol 3-phosphate -> CDP-1,2-dihexadec-9-enoylglycerol + Diphosphate | cytosol | 2.7.7.41 | SOQ_RS16585 | -
Phosphatidylglycerol synthase (n-C16:1) | CDP-1,2-dihexadec-9-enoylglycerol + Glycerol 3-phosphate -> CMP + proton + Phosphatidylglycerophosphate (dihexadec-9-enoyl, n-C16:1) | cytosol | 2.7.8.5 | SOQ_RS19900 | -
Lysophospholipase L1 (2-acylglycerophosphotidate, n-C16:1) | 1-hexadec-9-enoyl-sn-glycerol 3-phosphate + Water -> Glycerol 3-phosphate + proton + Hexadecenoate (n-C16:1) | cytosol | 3.1.1.5 | SOQ_RS04685 | -
glycerol-3-phosphate acyltransferase (C18:0) | Glycerol 3-phosphate + Octadecanoyl-ACP (n-C18:0ACP) -> 1-octadecanoyl-sn-glycerol 3-phosphate + acyl carrier protein | cytosol | 2.3.1.15 | SOQ_RS19740 and SOQ_RS12765 | -
1-octadecanoyl-sn-glycerol 3-phosphate O-acyltransferase (n-C18:0) | 1-octadecanoyl-sn-glycerol 3-phosphate + Octadecanoyl-ACP (n-C18:0ACP) -> acyl carrier protein + 1,2-dioctadecanoyl-sn-glycerol 3-phosphate | cytosol | 2.3.1.51 | SOQ_RS17340 | -
Phosphatidate phosphatase (n-C18:0) | Water + 1,2-dioctadecanoyl-sn-glycerol 3-phosphate -> 1,2-Diacyl-sn-glycerol (dioctadecanoyl, n-C18:0) + hydrogenphosphate | cytosol | 3.1.3.4 | - | -
diacylglycerol kinase (n-C18:0) | 1,2-Diacyl-sn-glycerol (dioctadecanoyl, n-C18:0) + ATP -> ADP + proton + 1,2-dioctadecanoyl-sn-glycerol 3-phosphate | cytosol | 2.7.1.107 | SOQ_RS16185 | -
Lysophospholipase L1 (2-acylglycerophosphotidate, n-C18:0) | 1-octadecanoyl-sn-glycerol 3-phosphate + Water -> Glycerol 3-phosphate + proton + octadecanoate (n-C18:0) | cytosol | 3.1.1.5 | SOQ_RS04685 | -
glycerol-3-phosphate acyltransferase (C18:1) | Glycerol 3-phosphate + cis-octadec-11-enoyl-[acyl-carrier protein] (n-C18:1) -> 1-octadec-11-enoyl-sn-glycerol 3-phosphate + acyl carrier protein | cytosol | 2.3.1.15 | SOQ_RS12765 and SOQ_RS19740 | -
1-octadec-7-enoyl-sn-glycerol 3-phosphate O-acyltransferase (n-C18:1) | 1-octadec-11-enoyl-sn-glycerol 3-phosphate + cis-octadec-11-enoyl-[acyl-carrier protein] (n-C18:1) -> acyl carrier protein + 1,2-dioctadec-11-enoyl-sn-glycerol 3-phosphate | cytosol | 2.3.1.51 | SOQ_RS17340 | -
CDP-diacylglycerol synthetase (n-C18:1) | CTP + proton + 1,2-dioctadec-11-enoyl-sn-glycerol 3-phosphate -> CDP-1,2-dioctadec-11-enoylglycerol + Diphosphate | cytosol | 2.7.7.41 | SOQ_RS16585 | -
Phosphatidylglycerol synthase (n-C18:1) | CDP-1,2-dioctadec-11-enoylglycerol + Glycerol 3-phosphate -> CMP + proton + Phosphatidylglycerophosphate (dioctadec-11-enoyl, n-C18:1) | cytosol | 2.7.8.5 | SOQ_RS19900 | -
Lysophospholipase L1 (2-acylglycerophosphotidate, n-C18:1) | 1-octadec-11-enoyl-sn-glycerol 3-phosphate + Water -> Glycerol 3-phosphate + proton + octadecenoate (n-C18:1) | cytosol | 3.1.1.5 | SOQ_RS04685 | -
anteisopentadecanoyl-glycerol-3-phosphate O-acyltransferase | fa4coa,Anteiso-C15:0 CoA Anteisopentadecanoyl-CoA + Glycerol 3-phosphate + proton -> 1-anteisopentadecanoyl-sn-glycerol 3-phosphate (12-methyl-tetradecanoyl, anteiso-C15) + Coenzyme A | cytosol | 2.3.1.15 | SOQ_RS19740 and SOQ_RS12765 | -
anteisopentadecanoyl-1-acylglycerol-3-phosphate O-acyltransferase | 1-anteisopentadecanoyl-sn-glycerol 3-phosphate (12-methyl-tetradecanoyl, anteiso-C15) + fa4coa,Anteiso-C15:0 CoA Anteisopentadecanoyl-CoA -> Coenzyme A + proton + 1,2-dianteisopentadecanoyl-sn-glycerol 3-phosphate (12-methyl-tetradecanoyl, anteiso-C15) | cytosol | 2.3.1.51 | SOQ_RS17340 | -
anteisopentadecanoyl-phosphatidate cytidylyltransferase | CTP + proton + 1,2-dianteisopentadecanoyl-sn-glycerol 3-phosphate (12-methyl-tetradecanoyl, anteiso-C15) -> CDP-1,2-dianteisopentadecanoylglycerol (12-methyl-tetradecanoyl, anteiso-C15) + Diphosphate | cytosol | 2.7.7.41 | SOQ_RS16585 | -
anteisopentadecanoyl-CDPdiacylglycerolsn-glycerol-3-phosphate 3-phosphatidyltransferase | CDP-1,2-dianteisopentadecanoylglycerol (12-methyl-tetradecanoyl, anteiso-C15) + Glycerol 3-phosphate -> CMP + proton + Phosphatidylglycerophosphate (12-methyl-tetradecanoyl, anteiso-C15) | cytosol | 2.7.8.5 | SOQ_RS19900 | -
anteisoheptadecanoyl-glycerol-3-phosphate O-acyltransferase | fa12coa,Anteiso-C17:0 CoA Anteisoheptadecanoyl-CoA + Glycerol 3-phosphate -> 1-anteisoheptadecanoyl-sn-glycerol 3-phosphate (14-methyl-hexadecanoyl, anteiso-C17) + Coenzyme A | cytosol | 2.3.1.15 | SOQ_RS12765 and SOQ_RS19740 | -
anteisoheptadecanoyl-1-acylglycerol-3-phosphate O-acyltransferase | 1-anteisoheptadecanoyl-sn-glycerol 3-phosphate (14-methyl-hexadecanoyl, anteiso-C17) + fa12coa,Anteiso-C17:0 CoA Anteisoheptadecanoyl-CoA -> Coenzyme A + 1,2-dianteisoheptadecanoyl-sn-glycerol 3-phosphate (14-methyl-hexadecanoyl, anteiso-C17) | cytosol | 2.3.1.51 | SOQ_RS17340 | -
anteisoheptadecanoyl-phosphatidate cytidylyltransferase | CTP + proton + 1,2-dianteisoheptadecanoyl-sn-glycerol 3-phosphate (14-methyl-hexadecanoyl, anteiso-C17) -> CDP-1,2-dianteisoheptadecanoylglycerol (14-methyl-hexadecanoyl, anteiso-C17) + Diphosphate | cytosol | 2.7.7.41 | SOQ_RS16585 | -
anteisoheptadecanoyl-CDPdiacylglycerolsn-glycerol-3-phosphate 3-phosphatidyltransferase | CDP-1,2-dianteisoheptadecanoylglycerol (14-methyl-hexadecanoyl, anteiso-C17) + Glycerol 3-phosphate -> CMP + proton + Phosphatidylglycerophosphate (14-methyl-hexadecanoyl, anteiso-C17) | cytosol | 2.7.8.5 | SOQ_RS19900 | -
anteisoheptadecanoyl-Phosphatidylglycerophosphate phosphohydrolase | Water + Phosphatidylglycerophosphate (14-methyl-hexadecanoyl, anteiso-C17) -> Phosphatidylglycerol (14-methyl-hexadecanoyl, anteiso-C17) + hydrogenphosphate | cytosol | 3.1.3.27 | - | -
anteisoheptadecanoyl-CDPdiacylglycerol-serine O-phosphatidyltransferase | CDP-1,2-dianteisoheptadecanoylglycerol (14-methyl-hexadecanoyl, anteiso-C17) + L-serine -> CMP + proton + Phosphatidylserine (14-methyl-hexadecanoyl, anteiso-C17) | cytosol | 2.7.8.8 | - | -
anteisoheptadecanoyl-phosphatidylserine decarboxylase | proton + Phosphatidylserine (14-methyl-hexadecanoyl, anteiso-C17) -> Carbon dioxide + Phosphatidylethanolamine (14-methyl-hexadecanoyl, anteiso-C17) | cytosol | 4.1.1.65 | - | -
anteisoheptadecanoyl-phosphatidic acid phosphatase | Water + 1,2-dianteisoheptadecanoyl-sn-glycerol 3-phosphate (14-methyl-hexadecanoyl, anteiso-C17) -> 1,2-Dianteisoheptadecanoyl-sn-glycerol + hydrogenphosphate | cytosol | 3.1.3.4 | - | -
anteisoheptadecanoyl-UDP-glucosyltransferase (monoglucosyl) | 1,2-Dianteisoheptadecanoyl-sn-glycerol + UDPglucose <-> proton + Monoglucosyl-1,2 dianteisoheptadecanoylglycerol + UDP | cytosol | - | - | -
anteisoheptadecanoyl-UDP-glucosyltransferase (diglucosyl) | Monoglucosyl-1,2 dianteisoheptadecanoylglycerol + UDPglucose <-> Diglucosyl-1,2 dianteisoheptadecanoylglycerol + proton + UDP | cytosol | - | - | -
anteisoheptadecanoyl-Diacylglycerol kinase | 1,2-Dianteisoheptadecanoyl-sn-glycerol + ATP -> ADP + proton + 1,2-dianteisoheptadecanoyl-sn-glycerol 3-phosphate (14-methyl-hexadecanoyl, anteiso-C17) | cytosol | 2.7.1.107 | SOQ_RS16185 | -
isotetradecanoyl-glycerol-3-phosphate O-acyltransferase | Glycerol 3-phosphate + proton + fa1coa,Iso-C14:0 CoA Isotetradecanoyl-CoA -> 1-isotetradecanoyl-sn-glycerol 3-phosphate (12-methyl-tridecanoyl, iso-C14) + Coenzyme A | cytosol | 2.3.1.15 | SOQ_RS12765 and SOQ_RS19740 | -
isotetradecanoyl-1-acylglycerol-3-phosphate O-acyltransferase | 1-isotetradecanoyl-sn-glycerol 3-phosphate (12-methyl-tridecanoyl, iso-C14) + fa1coa,Iso-C14:0 CoA Isotetradecanoyl-CoA -> Coenzyme A + proton + 1,2-diisotetradecanoyl-sn-glycerol 3-phosphate (12-methyl-tridecanoyl, iso-C14) | cytosol | 2.3.1.51 | SOQ_RS17340 | -
isotetradecanoyl-phosphatidate cytidylyltransferase | CTP + proton + 1,2-diisotetradecanoyl-sn-glycerol 3-phosphate (12-methyl-tridecanoyl, iso-C14) -> CDP-1,2-diisotetradecanoylglycerol (12-methyl-tridecanoyl, iso-C14) + Diphosphate | cytosol | 2.7.7.41 | SOQ_RS16585 | -
isotetradecanoyl-CDPdiacylglycerolsn-glycerol-3-phosphate 3-phosphatidyltransferase | CDP-1,2-diisotetradecanoylglycerol (12-methyl-tridecanoyl, iso-C14) + Glycerol 3-phosphate -> CMP + proton + Phosphatidylglycerophosphate (12-methyltridecanoyl, iso-C14) | cytosol | 2.7.8.5 | SOQ_RS19900 | -
isopentadecanoyl-glycerol-3-phosphate O-acyltransferase | Glycerol 3-phosphate + proton + fa3coa,Iso-C15:0 CoA Isopentadecanoyl-CoA -> 1-isopentadecanoyl-sn-glycerol 3-phosphate (13-methyl-tetradecanoyl, iso-C15) + Coenzyme A | cytosol | 2.3.1.15 | SOQ_RS19740 and SOQ_RS12765 | -
isopentadecanoyl-1-acylglycerol-3-phosphate O-acyltransferase | 1-isopentadecanoyl-sn-glycerol 3-phosphate (13-methyl-tetradecanoyl, iso-C15) + fa3coa,Iso-C15:0 CoA Isopentadecanoyl-CoA -> Coenzyme A + proton + 1,2-diisopentadecanoyl-sn-glycerol 3-phosphate (13-methyl-tetradecanoyl, iso-C15) | cytosol | 2.3.1.51 | SOQ_RS17340 | -
isopentadecanoyl-phosphatidate cytidylyltransferase | CTP + proton + 1,2-diisopentadecanoyl-sn-glycerol 3-phosphate (13-methyl-tetradecanoyl, iso-C15) -> CDP-1,2-diisopentadecanoylglycerol (13-methyl-tetradecanoyl, iso-C15) + Diphosphate | cytosol | 2.7.7.41 | SOQ_RS16585 | -
isopentadecanoyl-CDPdiacylglycerolsn-glycerol-3-phosphate 3-phosphatidyltransferase | CDP-1,2-diisopentadecanoylglycerol (13-methyl-tetradecanoyl, iso-C15) + Glycerol 3-phosphate -> CMP + proton + Phosphatidylglycerophosphate (13-methyltetradecanoyl, iso-C15) | cytosol | 2.7.8.5 | SOQ_RS19900 | -
isohexadecanoyl-glycerol-3-phosphate O-acyltransferase | Glycerol 3-phosphate + proton + fa6coa,Iso-C16:0 CoA Isohexadecanoyl-CoA -> 1-isohexadecanoyl-sn-glycerol 3-phosphate (14-methyl-pentadecanoyl, iso-C16) + Coenzyme A | cytosol | 2.3.1.15 | SOQ_RS19740 and SOQ_RS12765 | -
isohexadecanoyl-1-acylglycerol-3-phosphate O-acyltransferase | 1-isohexadecanoyl-sn-glycerol 3-phosphate (14-methyl-pentadecanoyl, iso-C16) + fa6coa,Iso-C16:0 CoA Isohexadecanoyl-CoA -> Coenzyme A + proton + 1,2-diisohexadecanoyl-sn-glycerol 3-phosphate (14-methyl-pentadecanoyl, iso-C16) | cytosol | 2.3.1.51 | SOQ_RS17340 | -
isohexadecanoyl-phosphatidate cytidylyltransferase | CTP + proton + 1,2-diisohexadecanoyl-sn-glycerol 3-phosphate (14-methyl-pentadecanoyl, iso-C16) -> CDP-1,2-diisohexadecanoylglycerol (14-methyl-pentadecanoyl, iso-C16) + Diphosphate | cytosol | 2.7.7.41 | SOQ_RS16585 | -
isohexadecanoyl-CDPdiacylglycerolsn-glycerol-3-phosphate 3-phosphatidyltransferase | CDP-1,2-diisohexadecanoylglycerol (14-methyl-pentadecanoyl, iso-C16) + Glycerol 3-phosphate -> CMP + proton + Phosphatidylglycerophosphate (14-methylpentadecanoyl, iso-C16) | cytosol | 2.7.8.5 | SOQ_RS19900 | -
isoheptadecanoyl-glycerol-3-phosphate O-acyltransferase | Glycerol 3-phosphate + fa11coa, Iso-C17:0 CoA Isoheptadecanoyl-CoA -> 1-isoheptadecanoyl-sn-glycerol 3-phosphate (15-methyl-hexadecanoyl, iso-C17) + Coenzyme A | cytosol | 2.3.1.15 | SOQ_RS12765 and SOQ_RS19740 | -
isoheptadecanoyl-1-acylglycerol-3-phosphate O-acyltransferase | 1-isoheptadecanoyl-sn-glycerol 3-phosphate (15-methyl-hexadecanoyl, iso-C17) + fa11coa, Iso-C17:0 CoA Isoheptadecanoyl-CoA -> Coenzyme A + 1,2-diisoheptadecanoyl-sn-glycerol 3-phosphate (15-methyl-hexadecanoyl, iso-C17) | cytosol | 2.3.1.51 | SOQ_RS17340 | -
isoheptadecanoyl-phosphatidate cytidylyltransferase | CTP + proton + 1,2-diisoheptadecanoyl-sn-glycerol 3-phosphate (15-methyl-hexadecanoyl, iso-C17) -> CDP-1,2-diisoheptadecanoylglycerol (15-methyl-hexadecanoyl, iso-C17) + Diphosphate | cytosol | 2.7.7.41 | SOQ_RS16585 | -
isoheptadecanoyl-CDPdiacylglycerolsn-glycerol-3-phosphate 3-phosphatidyltransferase | CDP-1,2-diisoheptadecanoylglycerol (15-methyl-hexadecanoyl, iso-C17) + Glycerol 3-phosphate -> CMP + proton + Phosphatidylglycerophosphate (15-methyl-hexadecanoyl, iso-C17) | cytosol | 2.7.8.5 | SOQ_RS19900 | -
isoheptadecanoyl-Phosphatidylglycerophosphate phosphohydrolase | Water + Phosphatidylglycerophosphate (15-methyl-hexadecanoyl, iso-C17) -> Phosphatidylglycerol (15-methyl-hexadecanoyl, iso-C17) + hydrogenphosphate | cytosol | 3.1.3.27 | - | -
isoheptadecanoyl-CDPdiacylglycerol-serine O-phosphatidyltransferase | CDP-1,2-diisoheptadecanoylglycerol (15-methyl-hexadecanoyl, iso-C17) + L-serine -> CMP + proton + Phosphatidylserine (15-methyl-hexadecanoyl, iso-C17) | cytosol | 2.7.8.8 | - | -
isoheptadecanoyl-phosphatidylserine decarboxylase | proton + Phosphatidylserine (15-methyl-hexadecanoyl, iso-C17) -> Carbon dioxide + Phosphatidylethanolamine (15-methyl-hexadecanoyl, iso-C17) | cytosol | 4.1.1.65 | - | -
isoheptadecanoyl-phosphatidic acid phosphatase | Water + 1,2-diisoheptadecanoyl-sn-glycerol 3-phosphate (15-methyl-hexadecanoyl, iso-C17) -> 1,2-Diisoheptadecanoyl-sn-glycerol + hydrogenphosphate | cytosol | 3.1.3.4 | - | -
isoheptadecanoyl-Diacylglycerol kinase | 1,2-Diisoheptadecanoyl-sn-glycerol + ATP -> ADP + proton + 1,2-diisoheptadecanoyl-sn-glycerol 3-phosphate (15-methyl-hexadecanoyl, iso-C17) | cytosol | 2.7.1.107 | SOQ_RS16185 | -
glycerol-3-phosphate cytidylyltransferase | CTP + Glycerol 3-phosphate + proton -> CDPglycerol + Diphosphate | cytosol | 2.7.7.39 | SOQ_RS10520 | -
Glycerol-3-Phosphate Dehydrogenase (NAD) | Glycerol 3-phosphate + Nicotinamide adenine dinucleotide <-> Dihydroxyacetone phosphate + proton + Nicotinamide adenine dinucleotide - reduced | cytosol | 1.1.1.94 | SOQ_RS13265 | -
Alkaline Phosphatase | Dihydroxyacetone phosphate + Water -> glycerone + hydrogenphosphate | cytosol | 3.1.3.1 | SOQ_RS19085 | -
glycerol-3-phosphate dehydrogenase (NADP) | Glycerol 3-phosphate + Nicotinamide adenine dinucleotide phosphate -> Dihydroxyacetone phosphate + proton + Nicotinamide adenine dinucleotide phosphate - reduced | cytosol | 1.1.1.94 | SOQ_RS13265 | -
glycerol 3 phosphate oxidase | Glycerol 3-phosphate + O2 -> Dihydroxyacetone phosphate + Hydrogen peroxide | cytosol | 1.1.3.21 | SOQ_RS14110 | -
Phosphatidylserine syntase (n-C18:0) | CDP-1,2-dioctadecanoylglycerol + L-serine -> CMP + proton + phosphatidylserine (dioctadecanoyl, n-C18:0) | cytosol | 2.7.8.8 | - | -
Phosphatidylserine decarboxylase (n-C18:0) | proton + phosphatidylserine (dioctadecanoyl, n-C18:0) -> Carbon dioxide + phosphatidylethanolamine (dioctadecanoyl, n-C18:0) | cytosol | 4.1.1.65 | - | -
diacylglycerol kinase (n-C12:0) | 1,2-Diacyl-sn-glycerol (didodecanoyl, n-C12:0) + ATP -> ADP + proton + 1,2-didodecanoyl-sn-glycerol 3-phosphate | cytosol | 2.7.1.107 | SOQ_RS16185 | -
diacylglycerol kinase (n-C14:0) | 1,2-Diacyl-sn-glycerol (ditetradecanoyl, n-C14:0) + ATP -> ADP + proton + 1,2-ditetradecanoyl-sn-glycerol 3-phosphate | cytosol | 2.7.1.107 | SOQ_RS16185 | -
diacylglycerol kinase (n-C14:1) | 1,2-Diacyl-sn-glycerol (ditetradec-7-enoyl, n-C14:1) + ATP -> ADP + proton + 1,2-ditetradec-7-enoyl-sn-glycerol 3-phosphate | cytosol | 2.7.1.107 | SOQ_RS16185 | -
diacylglycerol kinase (n-C16:0) | 1,2-Diacyl-sn-glycerol (dihexadecanoyl, n-C16:0) + ATP -> ADP + proton + 1,2-dihexadecanoyl-sn-glycerol 3-phosphate | cytosol | 2.7.1.107 | SOQ_RS16185 | -
diacylglycerol kinase (n-C16:1) | 1,2-Diacyl-sn-glycerol (dihexadec-9-enoyl, n-C16:1) + ATP -> ADP + proton + 1,2-dihexadec-9-enoyl-sn-glycerol 3-phosphate | cytosol | 2.7.1.107 | SOQ_RS16185 | -
diacylglycerol kinase (n-C18:1) | 1,2-Diacyl-sn-glycerol (dioctadec-11-enoyl, n-C18:1) + ATP -> ADP + proton + 1,2-dioctadec-11-enoyl-sn-glycerol 3-phosphate | cytosol | 2.7.1.107 | SOQ_RS16185 | -
Glycerophosphodiester Phosphodiesterase (Glycerophosphocholine) | sn-Glycero-3-phosphocholine + Water -> Choline + Glycerol 3-phosphate + proton | cytosol | 3.1.4.2, 3.1.4.46 | SOQ_RS08555 or SOQ_RS15265 or SOQ_RS14000 | -
anteisopentadecanoyl-Diacylglycerol kinase | 1,2-Dianteisopentadecanoyl-sn-glycerol + ATP -> ADP + proton + 1,2-dianteisopentadecanoyl-sn-glycerol 3-phosphate (12-methyl-tetradecanoyl, anteiso-C15) | cytosol | 2.7.1.107 | SOQ_RS16185 | -
isohexadecanoyl-Diacylglycerol kinase | 1,2-Diisohexadecanoyl-sn-glycerol + ATP -> ADP + proton + 1,2-diisohexadecanoyl-sn-glycerol 3-phosphate (14-methyl-pentadecanoyl, iso-C16) | cytosol | 2.7.1.107 | SOQ_RS16185 | -
isopentadecanoyl-Diacylglycerol kinase | 1,2-Diisopentadecanoyl-sn-glycerol + ATP -> ADP + proton + 1,2-diisopentadecanoyl-sn-glycerol 3-phosphate (13-methyl-tetradecanoyl, iso-C15) | cytosol | 2.7.1.107 | SOQ_RS16185 | -
isotetradecanoyl-Diacylglycerol kinase | 1,2-Diisotetradecanoyl-sn-glycerol + ATP -> ADP + proton + 1,2-diisotetradecanoyl-sn-glycerol 3-phosphate (12-methyl-tridecanoyl, iso-C14) | cytosol | 2.7.1.107 | SOQ_RS16185 | -
Lysophospholipase L1 (2-acylglycerophosphoethanolamine, n-C12:0) | 1-Acyl-sn-glycero-3-phosphoethanolamine (n-C12:0) + Water -> laurate + sn-Glycero-3-phosphoethanolamine + proton | cytosol | 3.1.1.5 | SOQ_RS04685 | -
Glycerophosphodiester phosphodiesterase (Glycerophosphoethanolamine) | sn-Glycero-3-phosphoethanolamine + Water -> Ethanolamine + Glycerol 3-phosphate + proton | cytosol | 3.1.4.46 | SOQ_RS08555 or SOQ_RS15265 or SOQ_RS14000 | -
Lysophospholipase L1 (2-acylglycerophosphoethanolamine, n-C14:0) | 1-Acyl-sn-glycero-3-phosphoethanolamine (n-C14:0) + Water -> sn-Glycero-3-phosphoethanolamine + proton + tetradecanoate (n-C14:0) | cytosol | 3.1.1.5 | SOQ_RS04685 | -
Lysophospholipase L1 (2-acylglycerophosphoethanolamine, n-C14:1) | 1-Acyl-sn-glycero-3-phosphoethanolamine (n-C14:1) + Water -> sn-Glycero-3-phosphoethanolamine + proton + tetradecenoate (n-C14:1) | cytosol | 3.1.1.5 | SOQ_RS04685 | -
Lysophospholipase L1 (2-acylglycerophosphoethanolamine, n-C16:0) | 1-Acyl-sn-glycero-3-phosphoethanolamine (n-C16:0) + Water -> sn-Glycero-3-phosphoethanolamine + proton + Hexadecanoate (n-C16:0) | cytosol | 3.1.1.5 | SOQ_RS04685 | -
Lysophospholipase L1 (2-acylglycerophosphoethanolamine, n-C16:1) | 1-Acyl-sn-glycero-3-phosphoethanolamine (n-C16:1) + Water -> sn-Glycero-3-phosphoethanolamine + proton + Hexadecenoate (n-C16:1) | cytosol | 3.1.1.5 | SOQ_RS04685 | -
Lysophospholipase L1 (2-acylglycerophosphoethanolamine, n-C18:0) | 1-Acyl-sn-glycero-3-phosphoethanolamine (n-C18:0) + Water -> sn-Glycero-3-phosphoethanolamine + proton + octadecanoate (n-C18:0) | cytosol | 3.1.1.5 | SOQ_RS04685 | -
Lysophospholipase L1 (2-acylglycerophosphoethanolamine, n-C18:1) | 1-Acyl-sn-glycero-3-phosphoethanolamine (n-C18:1) + Water -> sn-Glycero-3-phosphoethanolamine + proton + octadecenoate (n-C18:1) | cytosol | 3.1.1.5 | SOQ_RS04685 | -
Lysophospholipase L1 (2-acylglycerophosphoglycerol, n-C12:0) | 1-Acyl-sn-glycero-3-phosphoglycerol (n-C12:0) + Water -> laurate + Glycerophosphoglycerol + proton | cytosol | 3.1.1.5 | SOQ_RS04685 | -
Glycerophosphodiester phosphodiesterase (Glycerophosphoglycerol) | Glycerophosphoglycerol + Water -> Glycerol 3-phosphate + Glycerol + proton | cytosol | 3.1.4.46 | SOQ_RS15265 or SOQ_RS14000 or SOQ_RS08555 | -
Lysophospholipase L1 (2-acylglycerophosphoglycerol, n-C14:0) | 1-Acyl-sn-glycero-3-phosphoglycerol (n-C14:0) + Water -> Glycerophosphoglycerol + proton + tetradecanoate (n-C14:0) | cytosol | 3.1.1.5 | SOQ_RS04685 | -
Lysophospholipase L1 (2-acylglycerophosphoglycerol, n-C14:1) | 1-Acyl-sn-glycero-3-phosphoglycerol (n-C14:1) + Water -> Glycerophosphoglycerol + proton + tetradecenoate (n-C14:1) | cytosol | 3.1.1.5 | SOQ_RS04685 | -
Lysophospholipase L1 (2-acylglycerophosphoglycerol, n-C16:0) | 1-Acyl-sn-glycero-3-phosphoglycerol (n-C16:0) + Water -> Glycerophosphoglycerol + proton + Hexadecanoate (n-C16:0) | cytosol | 3.1.1.5 | SOQ_RS04685 | -
Lysophospholipase L1 (2-acylglycerophosphoglycerol, n-C16:1) | 1-Acyl-sn-glycero-3-phosphoglycerol (n-C16:1) + Water -> Glycerophosphoglycerol + proton + Hexadecenoate (n-C16:1) | cytosol | 3.1.1.5 | SOQ_RS04685 | -
Lysophospholipase L1 (2-acylglycerophosphoglycerol, n-C18:0) | 1-Acyl-sn-glycero-3-phosphoglycerol (n-C18:0) + Water -> Glycerophosphoglycerol + proton + octadecanoate (n-C18:0) | cytosol | 3.1.1.5 | SOQ_RS04685 | -
Lysophospholipase L1 (2-acylglycerophosphoglycerol, n-C18:1) | 1-Acyl-sn-glycero-3-phosphoglycerol (n-C18:1) + Water -> Glycerophosphoglycerol + proton + octadecenoate (n-C18:1) | cytosol | 3.1.1.5 | SOQ_RS04685 | -
Lysophospholipase L2 (2-acylglycerophosphotidate, n-C12:0) | 2-dodecanoyl-sn-glycerol 3-phosphate + Water -> laurate + Glycerol 3-phosphate + 2 proton | cytosol | 3.1.1.5 | SOQ_RS04685 | -
Lysophospholipase L2 (2-acylglycerophosphotidate, n-C14:0) | 2-tetradecanoyl-sn-glycerol 3-phosphate + Water -> Glycerol 3-phosphate + 2 proton + tetradecanoate (n-C14:0) | cytosol | 3.1.1.5 | SOQ_RS04685 | -
Lysophospholipase L2 (2-acylglycerophosphotidate, n-C14:1) | 2-tetradec-7-enoyl-sn-glycerol 3-phosphate + Water -> Glycerol 3-phosphate + 2 proton + tetradecenoate (n-C14:1) | cytosol | 3.1.1.5 | SOQ_RS04685 | -
Lysophospholipase L2 (2-acylglycerophosphotidate, n-C16:0) | 2-hexadecanoyl-sn-glycerol 3-phosphate + Water -> Glycerol 3-phosphate + 2 proton + Hexadecanoate (n-C16:0) | cytosol | 3.1.1.5 | SOQ_RS04685 | -
Lysophospholipase L2 (2-acylglycerophosphotidate, n-C16:1) | 2-hexadec-9-enoyl-sn-glycerol 3-phosphate + Water -> Glycerol 3-phosphate + 2 proton + Hexadecenoate (n-C16:1) | cytosol | 3.1.1.5 | SOQ_RS04685 | -
Lysophospholipase L2 (2-acylglycerophosphotidate, n-C18:0) | 2-octadecanoyl-sn-glycerol 3-phosphate + Water -> Glycerol 3-phosphate + 2 proton + octadecanoate (n-C18:0) | cytosol | 3.1.1.5 | SOQ_RS04685 | -
Lysophospholipase L2 (2-acylglycerophosphotidate, n-C18:1) | 2-octadec-11-enoyl-sn-glycerol 3-phosphate + Water -> Glycerol 3-phosphate + 2 proton + octadecenoate (n-C18:1) | cytosol | 3.1.1.5 | SOQ_RS04685 | -
Lysophospholipase L2 (2-acylglycerophosphoethanolamine, n-C12:0) | 2-Acyl-sn-glycero-3-phosphoethanolamine (n-C12:0) + Water -> laurate + sn-Glycero-3-phosphoethanolamine + proton | cytosol | 3.1.1.5 | SOQ_RS04685 | -
Lysophospholipase L2 (2-acylglycerophosphoethanolamine, n-C14:0) | 2-Acyl-sn-glycero-3-phosphoethanolamine (n-C14:0) + Water -> sn-Glycero-3-phosphoethanolamine + proton + tetradecanoate (n-C14:0) | cytosol | 3.1.1.5 | SOQ_RS04685 | -
Lysophospholipase L2 (2-acylglycerophosphoethanolamine, n-C14:1) | 2-Acyl-sn-glycero-3-phosphoethanolamine (n-C14:1) + Water -> sn-Glycero-3-phosphoethanolamine + proton + tetradecenoate (n-C14:1) | cytosol | 3.1.1.5 | SOQ_RS04685 | -
Lysophospholipase L2 (2-acylglycerophosphoethanolamine, n-C16:0) | 2-Acyl-sn-glycero-3-phosphoethanolamine (n-C16:0) + Water -> sn-Glycero-3-phosphoethanolamine + proton + Hexadecanoate (n-C16:0) | cytosol | 3.1.1.5 | SOQ_RS04685 | -
Lysophospholipase L2 (2-acylglycerophosphoethanolamine, n-C16:1) | 2-Acyl-sn-glycero-3-phosphoethanolamine (n-C16:1) + Water -> sn-Glycero-3-phosphoethanolamine + proton + Hexadecenoate (n-C16:1) | cytosol | 3.1.1.5 | SOQ_RS04685 | -
Lysophospholipase L2 (2-acylglycerophosphoethanolamine, n-C18:0) | 2-Acyl-sn-glycero-3-phosphoethanolamine (n-C18:0) + Water -> sn-Glycero-3-phosphoethanolamine + proton + octadecanoate (n-C18:0) | cytosol | 3.1.1.5 | SOQ_RS04685 | -
Lysophospholipase L2 (2-acylglycerophosphoethanolamine, n-C18:1) | 2-Acyl-sn-glycero-3-phosphoethanolamine (n-C18:1) + Water -> sn-Glycero-3-phosphoethanolamine + proton + octadecenoate (n-C18:1) | cytosol | 3.1.1.5 | SOQ_RS04685 | -
Lysophospholipase L2 (2-acylglycerophosphoglycerol, n-C12:0) | 2-Acyl-sn-glycero-3-phosphoglycerol (n-C12:0) + Water -> laurate + Glycerophosphoglycerol + proton | cytosol | 3.1.1.5 | SOQ_RS04685 | -
Lysophospholipase L2 (2-acylglycerophosphoglycerol, n-C14:0) | 2-Acyl-sn-glycero-3-phosphoglycerol (n-C14:0) + Water -> Glycerophosphoglycerol + proton + tetradecanoate (n-C14:0) | cytosol | 3.1.1.5 | SOQ_RS04685 | -
Lysophospholipase L2 (2-acylglycerophosphoglycerol, n-C14:1) | 2-Acyl-sn-glycero-3-phosphoglycerol (n-C14:1) + Water -> Glycerophosphoglycerol + proton + tetradecenoate (n-C14:1) | cytosol | 3.1.1.5 | SOQ_RS04685 | -
Lysophospholipase L2 (2-acylglycerophosphoglycerol, n-C16:0) | 2-Acyl-sn-glycero-3-phosphoglycerol (n-C16:0) + Water -> Glycerophosphoglycerol + proton + Hexadecanoate (n-C16:0) | cytosol | 3.1.1.5 | SOQ_RS04685 | -
Lysophospholipase L2 (2-acylglycerophosphoglycerol, n-C16:1) | 2-Acyl-sn-glycero-3-phosphoglycerol (n-C16:1) + Water -> Glycerophosphoglycerol + proton + Hexadecenoate (n-C16:1) | cytosol | 3.1.1.5 | SOQ_RS04685 | -
Lysophospholipase L2 (2-acylglycerophosphoglycerol, n-C18:0) | 2-Acyl-sn-glycero-3-phosphoglycerol (n-C18:0) + Water -> Glycerophosphoglycerol + proton + octadecanoate (n-C18:0) | cytosol | 3.1.1.5 | SOQ_RS04685 | -
Lysophospholipase L2 (2-acylglycerophosphoglycerol, n-C18:1) | 2-Acyl-sn-glycero-3-phosphoglycerol (n-C18:1) + Water -> Glycerophosphoglycerol + proton + octadecenoate (n-C18:1) | cytosol | 3.1.1.5 | SOQ_RS04685 | -

Genes: SOQ_RS18235, SOQ_RS17340, SOQ_RS19085, SOQ_RS12610, SOQ_RS07850, SOQ_RS16185, SOQ_RS16585, SOQ_RS19740, SOQ_RS12765, SOQ_RS10520, SOQ_RS13265, SOQ_RS14110, SOQ_RS19875, SOQ_RS09085, SOQ_RS11415, SOQ_RS14115, SOQ_RS08555, SOQ_RS15265, SOQ_RS14000, SOQ_RS04685, SOQ_RS19900